A KEGG organism pathway
Organism: Klebsiella pneumoniae blaNDM-1 (Prokaryotes > Bacteria > Enterobacteria > Klebsiella)
Projected from a reference pathway through KEGG orthologs, so not all of it need apply to this organism.

Reaction sequence 1 (genes listed for only part of it)
1) Tetrahydrofolate <=> 5,10-Methylenetetrahydrofolate. 5,10-Methylenetetrahydrofolate + Glycine + H2O <=> Tetrahydrofolate + L-Serine (R00945, EC 2.1.2.1). Catalysed by glycine hydroxymethyltransferase: FH42_10485.
2) 5,10-Methylenetetrahydrofolate <=> 5,10-Methenyltetrahydrofolate. 5,10-Methylenetetrahydrofolate + NADP+ <=> 5,10-Methenyltetrahydrofolate + NADPH (R01220, EC 1.5.1.5). Catalysed by methylenetetrahydrofolate dehydrogenase (NADP+) / methenyltetrahydrofolate cyclohydrolase: FH42_23365.
3) 5,10-Methenyltetrahydrofolate <=> 10-Formyltetrahydrofolate. 5,10-Methenyltetrahydrofolate + H2O <=> 10-Formyltetrahydrofolate + H+ (R01655, EC 3.5.4.9). Catalysed by methylenetetrahydrofolate dehydrogenase (NADP+) / methenyltetrahydrofolate cyclohydrolase: FH42_23365.
4) 10-Formyltetrahydrofolate <=> Tetrahydrofolate. Reaction R00943. No gene is listed for this step.

Further reactions
  5-Methyltetrahydrofolate <=> Tetrahydrofolate. 5-Methyltetrahydrofolate + L-Homocysteine <=> Tetrahydrofolate + L-Methionine (R00946, EC 2.1.1.13). Catalysed by 5-methyltetrahydrofolate--homocysteine methyltransferase: metH (FH42_18360).
  Tetrahydrofolate <=> 5,10-Methylenetetrahydrofolate. [Protein]-S8-aminomethyldihydrolipoyllysine + Tetrahydrofolate <=> Dihydrolipoylprotein + 5,10-Methylenetetrahydrofolate + Ammonia (R04125, EC 2.1.2.10). Catalysed by glycine cleavage system T protein (aminomethyltransferase): gcvT (FH42_12675).
  5,10-Methylenetetrahydrofolate <=> Dihydrofolate. dUMP + 5,10-Methylenetetrahydrofolate <=> Dihydrofolate + dTMP (R02101, EC 2.1.1.45). Catalysed by thymidylate synthase: FH42_12140.
  Dihydrofolate <=> Tetrahydrofolate. Tetrahydrofolate + NAD+ <=> Dihydrofolate + NADH + H+ (R00936, EC 1.5.1.3). Catalysed by dihydrofolate reductase: folA (FH42_21040); dihydromonapterin reductase / dihydrofolate reductase: FH42_03520; dihydrofolate reductase (trimethoprim resistance protein): FH42_26825.
  Dihydrofolate <=> Tetrahydrofolate. Tetrahydrofolate + NADP+ <=> Dihydrofolate + NADPH + H+ (R00939, EC 1.5.1.3). Catalysed by dihydrofolate reductase: folA; dihydromonapterin reductase / dihydrofolate reductase: FH42_03520; dihydrofolate reductase (trimethoprim resistance protein): FH42_26825.
  5,10-Methylenetetrahydrofolate => 5-Methyltetrahydrofolate. 5-Methyltetrahydrofolate + NAD+ <=> 5,10-Methylenetetrahydrofolate + NADH + H+ (R07168, EC 1.5.1.54). Catalysed by methylenetetrahydrofolate reductase (NADH): metF (FH42_17550).
  5,10-Methenyltetrahydrofolate => Folinic acid. Folinic acid <=> 5,10-Methenyltetrahydrofolate + H2O (R02300, EC 2.1.2.10). Catalysed by glycine cleavage system T protein (aminomethyltransferase): gcvT.
  Folinic acid => 5,10-Methenyltetrahydrofolate. ATP + Folinic acid + H+ <=> ADP + Orthophosphate + 5,10-Methenyltetrahydrofolate (R02301, EC 6.3.3.2). Catalysed by 5-formyltetrahydrofolate cyclo-ligase: FH42_12705.
  5,10-Methenyltetrahydrofolate => Tetrahydrofolate. 5'-Phosphoribosylglycinamide + 5,10-Methenyltetrahydrofolate + H2O <=> 5'-Phosphoribosyl-N-formylglycinamide + Tetrahydrofolate (R04326, EC 2.1.2.2). Catalysed by phosphoribosylglycinamide formyltransferase 1: purN (FH42_10245).
  10-Formyltetrahydrofolate => Tetrahydrofolate. 10-Formyltetrahydrofolate + H2O <=> Formate + Tetrahydrofolate (R00944, EC 3.5.1.10). Catalysed by formyltetrahydrofolate deformylase: FH42_07150.
  10-Formyltetrahydrofolate => Tetrahydrofolate. L-Methionyl-tRNA + 10-Formyltetrahydrofolate <=> Tetrahydrofolate + N-Formylmethionyl-tRNA (R03940, EC 2.1.2.9). Catalysed by methionyl-tRNA formyltransferase: fmt (FH42_14765).
  10-Formyltetrahydrofolate <=> Tetrahydrofolate. 10-Formyltetrahydrofolate + 5'-Phosphoribosylglycinamide <=> Tetrahydrofolate + 5'-Phosphoribosyl-N-formylglycinamide (R04325, EC 2.1.2.2). Catalysed by phosphoribosylglycinamide formyltransferase 1: purN.
  10-Formyltetrahydrofolate <=> Tetrahydrofolate. 10-Formyltetrahydrofolate + 1-(5'-Phosphoribosyl)-5-amino-4-imidazolecarboxamide <=> Tetrahydrofolate + 1-(5'-Phosphoribosyl)-5-formamido-4-imidazolecarboxamide (R04560, EC 2.1.2.3). Catalysed by phosphoribosylaminoimidazolecarboxamide formyltransferase / IMP cyclohydrolase: purH (FH42_18300).
  Folate => Tetrahydrofolate. Tetrahydrofolate + 2 NAD+ <=> Folate + 2 NADH + 2 H+ (R00937, EC 1.5.1.3). Catalysed by dihydrofolate reductase: folA; dihydrofolate reductase (trimethoprim resistance protein): FH42_26825.
  Folate => Tetrahydrofolate. Tetrahydrofolate + 2 NADP+ <=> Folate + 2 NADPH + 2 H+ (R00940, EC 1.5.1.3). Catalysed by dihydrofolate reductase: folA; dihydrofolate reductase (trimethoprim resistance protein): FH42_26825.
  Folate <=> Dihydrofolate. Dihydrofolate + NAD+ <=> Folate + NADH + H+ (R02235, EC 1.5.1.3). Catalysed by dihydrofolate reductase: folA; dihydrofolate reductase (trimethoprim resistance protein): FH42_26825.
  Folate <=> Dihydrofolate. Dihydrofolate + NADP+ <=> Folate + NADPH + H+ (R02236, EC 1.5.1.3). Catalysed by dihydrofolate reductase: folA; dihydrofolate reductase (trimethoprim resistance protein): FH42_26825.

Compounds on the reference map, across all species
Tetrahydrofolate; 5,10-Methylenetetrahydrofolate; 10-Formyltetrahydrofolate; Dihydrofolate; 5-Methyltetrahydrofolate; 5,10-Methenyltetrahydrofolate; Folate; 5-Formiminotetrahydrofolate; Folinic acid

This pathway is One carbon pool by folate - Klebsiella pneumoniae blaNDM-1.
KEGG pathway kpb00670
Class: Metabolism > Metabolism of cofactors and vitamins

Modules complete in this genome
  Tetrahydrofolate biosynthesis, GTP => THF (M00126)
  Methionine degradation (M00035)
  Cysteine biosynthesis, homocysteine + serine => cysteine (M00338)
  Betaine biosynthesis, choline => betaine (M00555)
  Glycine cleavage system (M00621)

Related pathways
  Folate biosynthesis
